# Riboflavin metabolism - Bifidobacterium longum subsp. infantis ATCC 15697 (JGI)
KEGG pathway bln00740
Organism: Bifidobacterium longum subsp. infantis ATCC 15697 (JGI) (Prokaryotes > Bacteria > Actinomycetota > Bifidobacterium)
Derived from the reference map by orthology, which does not show that the pathway is active here.
Class: Metabolism > Metabolism of cofactors and vitamins

Riboflavin biosynthesis, plants and bacteria, GTP => riboflavin/FMN/FAD (module M00125, partly present)
1) GTP => 2,5-Diamino-6-(5-phospho-D-ribosylamino)pyrimidin-4(3H)-one. GTP + 4 H2O <=> Formate + 2,5-Diamino-6-(5-phospho-D-ribosylamino)pyrimidin-4(3H)-one + 2 Orthophosphate (R00425, EC 3.5.4.25). Catalysed by 3,4-dihydroxy 2-butanone 4-phosphate synthase / GTP cyclohydrolase II: Blon_0388.
2) 2,5-Diamino-6-(5-phospho-D-ribosylamino)pyrimidin-4(3H)-one => 5-Amino-6-(5'-phosphoribosylamino)uracil. 2,5-Diamino-6-(5-phospho-D-ribosylamino)pyrimidin-4(3H)-one + H2O <=> 5-Amino-6-(5'-phosphoribosylamino)uracil + Ammonia (R03459, EC 3.5.4.26). Catalysed by diaminohydroxyphosphoribosylaminopyrimidine deaminase / 5-amino-6-(5-phosphoribosylamino)uracil reductase: Blon_0386.
3) 5-Amino-6-(5'-phosphoribosylamino)uracil => 5-Amino-6-(5'-phospho-D-ribitylamino)uracil. 5-Amino-6-(5'-phospho-D-ribitylamino)uracil + NADP+ <=> 5-Amino-6-(5'-phosphoribosylamino)uracil + NADPH + H+ (R03458, EC 1.1.1.193). Catalysed by diaminohydroxyphosphoribosylaminopyrimidine deaminase / 5-amino-6-(5-phosphoribosylamino)uracil reductase: Blon_0386.
4) 5-Amino-6-(5'-phospho-D-ribitylamino)uracil => 5-Amino-6-(1-D-ribitylamino)uracil. Reaction R07280. No gene is listed for this step.
5) New starting compound: D-Ribulose 5-phosphate => L-3,4-Dihydroxybutan-2-one 4-phosphate. D-Ribulose 5-phosphate <=> L-3,4-Dihydroxybutan-2-one 4-phosphate + Formate (R07281, EC 4.1.99.12). Catalysed by 3,4-dihydroxy 2-butanone 4-phosphate synthase / GTP cyclohydrolase II: Blon_0388.
6) 5-Amino-6-(1-D-ribitylamino)uracil + L-3,4-Dihydroxybutan-2-one 4-phosphate => 6,7-Dimethyl-8-(D-ribityl)lumazine. 5-Amino-6-(1-D-ribitylamino)uracil + L-3,4-Dihydroxybutan-2-one 4-phosphate <=> 6,7-Dimethyl-8-(D-ribityl)lumazine + 2 H2O + Orthophosphate (R04457, EC 2.5.1.78). Catalysed by 6,7-dimethyl-8-ribityllumazine synthase: Blon_0389.
7) 6,7-Dimethyl-8-(D-ribityl)lumazine => Riboflavin. 2 6,7-Dimethyl-8-(D-ribityl)lumazine <=> Riboflavin + 5-Amino-6-(1-D-ribitylamino)uracil (R00066, EC 2.5.1.9). Catalysed by riboflavin synthase: Blon_0387.
8) Riboflavin => FMN. ATP + Riboflavin <=> ADP + FMN (R00549, EC 2.7.1.26). Catalysed by riboflavin kinase / FMN adenylyltransferase: Blon_2195.
9) FMN => FAD. ATP + FMN <=> Diphosphate + FAD (R00161, EC 2.7.7.2). Catalysed by riboflavin kinase / FMN adenylyltransferase: Blon_2195.

Further reactions
FMN => Reduced FMN. Reduced FMN + NADP+ <=> FMN + NADPH + H+ (R05706, EC 1.5.1.38). Catalysed by FMN reductase (NADPH): Blon_2447.
Prenol => Dimethylallyl phosphate. Prenol + ATP <=> Dimethylallyl phosphate + ADP (R12897, EC 2.7.1.-). Catalysed by hydroxyethylthiazole kinase: Blon_0797.
